Peptide metabolism in Helicobacter pylori 51
Subsystem of AGORA2 Helicobacter pylori 51, a genome-scale metabolic model of Helicobacter pylori 51, version 2.01. It holds 18 reactions and 2 genes.
Reactions are grouped by the subsystem they have in other AGORA2 strains.

1. Hydrolysis of L-alanyl-L-aspartate, EC 3.4.11.23
   L-alanyl-L-aspartate + H2O <=> L-alanine + L-aspartate  (cytoplasm)
   Genes: KHP_RS06340 or KHP_RS03900

2. Hydrolysis of L-alanyl-L-glutamine, EC 3.4.11.23
   L-alanyl-L-glutamine + H2O <=> L-alanine + L-glutamine  (cytoplasm)
   Genes: KHP_RS06340 or KHP_RS03900

3. Hydrolysis of L-alanyl-L-glutamate, EC 3.4.11.23
   L-alanyl-L-glutamate + H2O <=> L-alanine + L-glutamate  (cytoplasm)
   Genes: KHP_RS06340 or KHP_RS03900

4. Hydrolysis of L-alanylglycine, EC 3.4.11.23
   L-alanylglycine + H2O <=> L-alanine + Glycine  (cytoplasm)
   Genes: KHP_RS06340 or KHP_RS03900

5. Hydrolysis of L-alanyl-L-histidine, EC 3.4.11.23
   L-alanyl-L-histidine + H2O <=> L-alanine + L-histidine  (cytoplasm)
   Genes: KHP_RS06340 or KHP_RS03900

6. Hydrolysis of L-alanyl-L-leucine, EC 3.4.11.23
   L-alanyl-L-leucine + H2O <=> L-alanine + L-leucine  (cytoplasm)
   Genes: KHP_RS06340 or KHP_RS03900

7. Hydrolysis of L-alanyl-L-threonine, EC 3.4.11.23
   L-alanyl-L-threonine + H2O <=> L-alanine + L-threonine  (cytoplasm)
   Genes: KHP_RS06340 or KHP_RS03900

8. Hydrolysis of L-methionyl-L-alanine, EC 3.4.11.23
   H2O + L-methionyl-L-alanine <=> L-alanine + L-methionine  (cytoplasm)
   Genes: KHP_RS06340 or KHP_RS03900

9. Hydrolysis of Glycyl-L-methionine, EC 3.4.11.23
   Glycyl-L-methionine + H2O <=> Glycine + L-methionine  (cytoplasm)
   Genes: KHP_RS06340 or KHP_RS03900

10. Hydrolysis of Glycyl-L-asparagine, EC 3.4.11.23
   Glycyl-L-asparagine + H2O <=> L-asparagine + Glycine  (cytoplasm)
   Genes: KHP_RS06340 or KHP_RS03900

11. Hydrolysis of Glycyl-L-aspartate, EC 3.4.11.23
   Glycyl-L-aspartate + H2O <=> L-aspartate + Glycine  (cytoplasm)
   Genes: KHP_RS06340 or KHP_RS03900

12. Hydrolysis of Glycyl-L-glutamine, EC 3.4.11.23
   Glycyl-L-glutamine + H2O <=> L-glutamine + Glycine  (cytoplasm)
   Genes: KHP_RS06340 or KHP_RS03900

13. Hydrolysis of Glycyl-L-glutamate, EC 3.4.11.23
   Glycyl-L-glutamate + H2O <=> L-glutamate + Glycine  (cytoplasm)
   Genes: KHP_RS06340 or KHP_RS03900

14. Hydrolysis of Glycylleucine, EC 3.4.11.2
   Glycylleucine + H2O <=> Glycine + L-leucine  (cytoplasm)
   Genes: KHP_RS06340 or KHP_RS03900

15. Hydrolysis of Glycylphenylalanine, EC 3.4.11.2
   Glycylphenylalanine + H2O <=> Glycine + L-phenylalanine  (cytoplasm)
   Genes: KHP_RS06340 or KHP_RS03900

16. Hydrolysis of Prolylglycine, EC 3.4.13.18
   Glycylproline + H2O <=> Glycine + L-proline  (cytoplasm)
   Genes: KHP_RS06340 or KHP_RS03900

17. Hydrolysis of Glycyl-L-tyrosine, EC 3.4.11.23
   Glycyl-L-tyrosine + H2O <=> Glycine + L-tyrosine  (cytoplasm)
   Genes: KHP_RS06340 or KHP_RS03900

18. Gly-Cys aminopeptidase
   Gly-Cys + H2O => L-cysteine + Glycine  (cytoplasm)
   Genes: KHP_RS06340 or KHP_RS03900

Genes: KHP_RS06340, KHP_RS03900